filtered-Reactions.tbl (DriesClose/Validation-PaRMMoSaHN): genome-scale metabolic model of an organism or community that the file does not name
File C_beijerinckii_791_csc_an-draft.xml in the GitHub repository DriesClose/Validation-PaRMMoSaHN.
gapseq version: 1.4.0; Sequence DB md5sum: 954ab58 (2024-11-06, Bacteria)

The model has 1747 reactions, 1563 metabolites and 676 genes. Metabolites by compartment: cytosol 1369, extracellular space 176, periplasm 18.

Subsystems (reactions, genes):
- Reactions with no subsystem: 295, 167
- Exchange and demand reactions: 177, 0
- oleate beta-oxidation: 56, 11
- mycolate biosynthesis: 51, 7
- L-tryptophan degradation V (side chain pathway): 46, 9
- MUC-GLYCAN DEG: 46, 2
- heterolactic fermentation: 41, 20
- pyruvate fermentation to hexanol (engineered): 40, 10
- serotonin degradation: 40, 9
- noradrenaline and adrenaline degradation: 40, 9
- ethanol degradation II: 40, 9
- phytol degradation: 40, 9
- glycolysis III (from glucose): 39, 15
- glycolysis I (from glucose 6-phosphate): 39, 15
- stachyose degradation: 38, 7
- glycolysis IV (plant cytosol): 37, 19
- (5Z)-dodecenoate biosynthesis II: 37, 6
- pyruvate fermentation to isobutanol (engineered): 35, 10
- glycolysis II (from fructose 6-phosphate): 35, 14
- fatty acid biosynthesis initiation (type I): 35, 6
- palmitate biosynthesis I (type I fatty acid synthase): 35, 7
- pyruvate fermentation to butanol I: 34, 16
- streptorubin B biosynthesis: 34, 5
- palmitate biosynthesis II (type II fatty acid synthase): 33, 7
- mitochondrial NADPH production (yeast): 32, 12
- fatty acid elongation -- saturated: 32, 5
- (5Z)-dodecenoate biosynthesis I: 32, 5
- palmitoleate biosynthesis I (from (5Z)-dodec-5-enoate): 32, 5
- 8-amino-7-oxononanoate biosynthesis I: 32, 5
- gondoate biosynthesis (anaerobic): 32, 5
- oleate biosynthesis IV (anaerobic): 32, 5
- 3-hydroxypropanoate/4-hydroxybutanate cycle: 31, 13
- BIFIDOSHUNT2: 30, 17
- pyruvate fermentation to butanoate: 30, 15
- L-glutamate degradation V (via hydroxyglutarate): 30, 17
- sphingosine and sphingosine-1-phosphate metabolism: 30, 11
- melibiose degradation: 30, 1
- guanosine nucleotides degradation III: 29, 6
- Bifidobacterium shunt: 29, 17
- pyruvate fermentation to butanol II (engineered): 29, 7
- detoxification of reactive carbonyls in chloroplasts: 29, 4
- 1,3-propanediol biosynthesis (engineered): 29, 9
- formaldehyde assimilation II (assimilatory RuMP Cycle): 29, 8
- inosine 5'-phosphate degradation: 28, 5
- adenosine nucleotides degradation II: 28, 5
- stearate biosynthesis III (fungi): 28, 5
- L-arabinose degradation II: 27, 5
- 2-methylpropene degradation: 26, 4
- L-isoleucine degradation I: 26, 8
- propanoate fermentation to 2-methylbutanoate: 26, 12
- methylglyoxal degradation III: 26, 4
- D-galactose degradation IV: 26, 4
- D-arabinose degradation V: 26, 4
- glutaryl-CoA degradation: 25, 5
- jasmonic acid biosynthesis: 25, 5
- L-tryptophan degradation X (mammalian, via tryptamine): 24, 7
- aromatic biogenic amine degradation (bacteria): 24, 5
- 3-methylbutanol biosynthesis (engineered): 24, 8
- valproate beta-oxidation: 24, 7
- fatty acid beta-oxidation II (peroxisome): 24, 3
- fatty acid beta-oxidation VI (peroxisome): 24, 3
- fatty acid beta-oxidation (peroxisome, yeast): 24, 3
- 10-cis-heptadecenoyl-CoA degradation (yeast): 24, 3
- 10-trans-heptadecenoyl-CoA degradation (reductase-dependent, yeast): 24, 3
- 9-cis, 11-trans-octadecadienoyl-CoA degradation (isomerase-dependent, yeast): 24, 3
- docosahexaenoate biosynthesis III (6-desaturase, mammals): 24, 3
- (4Z,7Z,10Z,13Z,16Z)-docosapentaenoate biosynthesis (6-desaturase): 24, 3
- anteiso-branched-chain fatty acid biosynthesis: 24, 6
- odd iso-branched-chain fatty acid biosynthesis: 24, 6
- even iso-branched-chain fatty acid biosynthesis: 24, 6
- L-isoleucine biosynthesis I (from threonine): 23, 8
- octane oxidation: 23, 5
- putrescine degradation III: 23, 5
- fatty acid alpha-oxidation I (plants): 23, 5
- alkane oxidation: 23, 5
- histamine degradation: 23, 5
- ethanol degradation III: 23, 5
- ethanol degradation IV: 23, 5
- fatty acid alpha-oxidation II: 23, 5
- ceramide degradation by alpha-oxidation: 23, 5
- dopamine degradation: 23, 5
- ceramide and sphingolipid recycling and degradation (yeast): 23, 5
- hypotaurine degradation: 23, 5
- limonene degradation IV (anaerobic): 23, 5
- pyridine nucleotide cycling (plants): 22, 5
- pyruvate fermentation to ethanol III: 22, 8
- L-isoleucine biosynthesis III: 21, 7
- L-valine biosynthesis: 21, 7
- pyrimidine deoxyribonucleotides de novo biosynthesis I: 21, 4
- pyrimidine deoxyribonucleotides de novo biosynthesis IV: 21, 4
- pyrimidine deoxyribonucleotides biosynthesis from CTP: 21, 4
- pyruvate fermentation to ethanol I: 21, 7
- (R)- and (S)-3-hydroxybutanoate biosynthesis (engineered): 21, 3
- methyl tert-butyl ether degradation: 21, 3
- (S)-propane-1,2-diol degradation: 21, 10
- cis-vaccenate biosynthesis: 21, 5
- glycolysis V (Pyrococcus): 20, 10
- Rubisco shunt: 20, 9
- acetylene degradation: 20, 6
- ethanolamine utilization: 20, 6
- L-phenylalanine degradation III: 20, 6
- butanol and isobutanol biosynthesis (engineered): 20, 5
- L-valine degradation II: 20, 5
- L-leucine degradation III: 20, 5
- L-isoleucine degradation II: 20, 5
- 2-methyl-branched fatty acid beta-oxidation: 20, 6
- platensimycin biosynthesis: 20, 4
- tRNA charging: 20, 26
- NAD(P)/NADPH interconversion: 19, 7
- pyrimidine deoxyribonucleotides de novo biosynthesis III: 19, 3
- PWY-8404: 19, 11
- ethanol degradation I: 19, 5
- pyrimidine ribonucleosides salvage I: 19, 1
- L-tyrosine degradation III: 19, 6
- fatty acid beta-oxidation I: 19, 2
- ethylbenzene degradation (anaerobic): 19, 2
- 4-ethylphenol degradation (anaerobic): 19, 2
- 4-hydroxybenzoate biosynthesis III (plants): 19, 2
- benzoyl-CoA biosynthesis: 19, 2
- androstenedione degradation: 19, 2
- cholesterol degradation to androstenedione I (cholesterol oxidase): 19, 2
- cholesterol degradation to androstenedione II (cholesterol dehydrogenase): 19, 2
- sitosterol degradation to androstenedione: 19, 2
- fatty acid salvage: 19, 2
- 10-trans-heptadecenoyl-CoA degradation (MFE-dependent, yeast): 19, 2
- (8E,10E)-dodeca-8,10-dienol biosynthesis: 19, 2
- 4-oxopentanoate degradation: 19, 2
- androstenedione degradation II (anaerobic): 19, 2
- guanosine nucleotides degradation II: 18, 4
- adenine and adenosine salvage III: 18, 5
- guanine and guanosine salvage: 18, 5
- formaldehyde assimilation III (dihydroxyacetone cycle): 18, 8
- octanoyl-[acyl-carrier protein] biosynthesis (mitochondria, yeast): 18, 4
- PWY-8279: 18, 4
- UTP and CTP de novo biosynthesis: 17, 3
- guanosine ribonucleotides de novo biosynthesis: 17, 3
- guanosine deoxyribonucleotides de novo biosynthesis II: 17, 2
- guanosine deoxyribonucleotides de novo biosynthesis I: 17, 2
- UTP and CTP dephosphorylation I: 17, 2
- adenosine nucleotides degradation I: 17, 3
- guanosine nucleotides degradation I: 17, 3
- sucrose biosynthesis II: 17, 11
- L-methionine degradation III: 17, 4
- pyruvate fermentation to ethanol II: 17, 4
- phenylethanol biosynthesis: 17, 4
- acetaldehyde biosynthesis I: 17, 4
- salidroside biosynthesis: 17, 4
- phosphatidylethanolamine biosynthesis I: 17, 1
- L-isoleucine biosynthesis II: 16, 8
- pyrimidine deoxyribonucleotides de novo biosynthesis II: 16, 3
- anaerobic energy metabolism (invertebrates, cytosol): 16, 6
- gluconeogenesis I: 16, 13
- gluconeogenesis III: 16, 11
- Calvin-Benson-Bassham cycle: 16, 8
- xyloglucan degradation II (exoglucanase): 16, 1
- L-isoleucine biosynthesis IV: 15, 7
- alpha-tomatine degradation: 15, 9
- linamarin degradation: 15, 9
- coumarin biosynthesis (via 2-coumarate): 15, 9
- lotaustralin degradation: 15, 9
- cellulose degradation II (fungi): 15, 9
- linustatin bioactivation: 15, 9
- neolinustatin bioactivation: 15, 9
- firefly bioluminescence: 15, 9
- ppGpp biosynthesis: 15, 3
- NAD salvage pathway III (to nicotinamide riboside): 15, 1
- tunicamycin biosynthesis: 15, 1
- adenine and adenosine salvage I: 15, 5
- type I lipoteichoic acid biosynthesis (S. aureus): 15, 4
- pentose phosphate pathway (non-oxidative branch) II: 15, 6
- starch biosynthesis: 15, 7
- homocysteine and cysteine interconversion: 15, 7
- folate transformations II: 15, 12
- PWY-8440: 15, 5
- pyrimidine deoxyribonucleotide phosphorylation: 14, 2
- purine nucleobases degradation II (anaerobic): 14, 10
- D-galactose degradation I (Leloir pathway): 14, 6
- N10-formyl-tetrahydrofolate biosynthesis: 14, 11
- purine ribonucleosides degradation: 14, 4
- stearate biosynthesis II (bacteria and plants): 14, 2
- 8-amino-7-oxononanoate biosynthesis IV: 14, 2
- phosphatidate metabolism, as a signaling molecule: 14, 1
- Entner-Doudoroff pathway III (semi-phosphorylative): 13, 9
- Entner-Doudoroff pathway II (non-phosphorylative): 13, 7
- L-phenylalanine degradation VI (Stickland reaction): 13, 8
- xanthine and xanthosine salvage: 13, 5
- NADH to cytochrome bd oxidase electron transfer I: 13, 6
- NADH to cytochrome bo oxidase electron transfer I: 13, 6
- aerobic respiration I (cytochrome c): 13, 6
- aerobic respiration III (alternative oxidase pathway): 13, 6
- Fe(II) oxidation: 13, 6
- CMP phosphorylation: 12, 1
- purine deoxyribonucleosides salvage: 12, 1
- reductive TCA cycle I: 12, 8
- L-tyrosine degradation V (Stickland reaction): 12, 8
- PWY-8017-2: 12, 8
- muropeptide degradation: 12, 2
- glutathione degradation (DUG pathway-yeast): 12, 2
- L-methionine biosynthesis I: 12, 4
- glycogen degradation I: 12, 7
- glycogen degradation II: 12, 7
- starch degradation V: 12, 7
- reductive TCA cycle II: 12, 10
- fluoroacetate and fluorothreonine biosynthesis: 12, 4
- C4 photosynthetic carbon assimilation cycle, PEPCK type: 11, 9
- PEPTIDOGLYCANSYN-PWY2: 11, 10
- 4-hydroxybenzoate biosynthesis I (eukaryotes): 11, 7
- L-phenylalanine degradation IV (mammalian, via side chain): 11, 7
- uracil degradation I (reductive): 11, 7
- thymine degradation: 11, 7
- 4-aminobutanoate degradation V: 11, 17
- L-valine degradation I: 11, 11
- mandelate degradation I: 11, 5
- arsenic detoxification (mammals): 11, 2
- nucleoside and nucleotide degradation (archaea): 11, 2
- adenine and adenosine salvage V: 11, 2
- salinosporamide A biosynthesis: 11, 2
- purine deoxyribonucleosides degradation II: 11, 2
- purine deoxyribonucleosides degradation I: 11, 2
- methylerythritol phosphate pathway I: 11, 7
- methylerythritol phosphate pathway II: 11, 7
- fatty acid biosynthesis initiation I: 11, 5
- adenine salvage: 10, 4
- L-arginine biosynthesis II (acetyl cycle): 10, 10
- sucrose degradation II (sucrose synthase): 10, 6
- gallate degradation III (anaerobic): 10, 15
- peptidoglycan recycling I: 10, 7
- sucrose degradation IV (sucrose phosphorylase): 10, 4
- dTMP de novo biosynthesis (mitochondrial): 10, 9
- glycogen biosynthesis I (from ADP-D-Glucose): 10, 5
- glycogen biosynthesis III (from alpha-maltose 1-phosphate): 10, 6
- dTDP-L-rhamnose biosynthesis: 10, 8
- L-leucine biosynthesis: 10, 5
- succinate fermentation to butanoate: 10, 16
- caffeine degradation III (bacteria, via demethylation): 10, 3
- theophylline degradation: 10, 3
- L-methionine biosynthesis II (plants): 10, 3
- flavin biosynthesis I (bacteria and plants): 9, 5
- C4 photosynthetic carbon assimilation cycle, NAD-ME type: 9, 6
- NAD de novo biosynthesis I (from aspartate): 9, 5
- L-glutamine biosynthesis III: 9, 3
- PWY-8086-GS: 9, 10
- UDP-N-acetyl-D-glucosamine biosynthesis I: 9, 4
- L-tryptophan degradation IV (via indole-3-lactate): 9, 3
- TCA cycle IV (2-oxoglutarate decarboxylase): 9, 8
- folate transformations I: 9, 5
- LWP-GS: 9, 6
- pentose phosphate pathway (non-oxidative branch): 9, 3
- pentose phosphate pathway (partial): 9, 3
- L-histidine biosynthesis: 9, 10
- 2,5-xylenol and 3,5-xylenol degradation: 9, 6
- pyruvate fermentation to (R)-acetoin I: 8, 4
- flavin biosynthesis III (fungi): 8, 5
- EXC-STARCH-N27: 8, 19
- NAD/NADP-NADH/NADPH cytosolic interconversion (yeast): 8, 5
- L-citrulline biosynthesis: 8, 7
- L-arginine degradation I (arginase pathway): 8, 5
- L-arginine biosynthesis III (via N-acetyl-L-citrulline): 8, 8
- coenzyme M biosynthesis II: 8, 4
- L-glutamate degradation II: 8, 5
- TCA cycle VIII (Chlamydia): 8, 5
- UDP-N-acetyl-D-galactosamine biosynthesis II: 8, 4
- UDP-N-acetyl-D-glucosamine biosynthesis II: 8, 4
- L-lysine biosynthesis II: 8, 12
- UMP biosynthesis II: 8, 5
- photorespiration III: 8, 5
- hydrogen sulfide biosynthesis II (mammalian): 8, 10
- glucosylglycerol biosynthesis: 8, 4
- tetrahydrofolate biosynthesis: 8, 8
- FOLATE-SYN-GS1: 8, 8
- starch degradation III: 8, 5
- TCA cycle II (plants and fungi): 8, 4
- partial TCA cycle (obligate autotrophs): 8, 4
- TCA cycle III (animals): 8, 4
- methylaspartate cycle: 8, 4
- TCA cycle V (2-oxoglutarate synthase): 8, 4
- TCA cycle VII (acetate-producers): 8, 4
- TCA cycle VI (Helicobacter): 8, 4
- TCA cycle I (prokaryotic): 8, 4
- PWY-8448: 8, 1
- m-cresol degradation: 8, 5
- D-galacturonate degradation I: 8, 9
- crotonyl-CoA/ethylmalonyl-CoA/hydroxybutyryl-CoA cycle (engineered): 8, 3
- pyruvate fermentation to (R)-acetoin II: 7, 3
- pyruvate fermentation to (S)-acetoin: 7, 3
- NAD salvage pathway V (PNC V cycle): 7, 4
- NAD salvage pathway I (PNC VI cycle): 7, 4
- guanine and guanosine salvage II: 7, 3
- methylglyoxal degradation VI: 7, 10
- (S)-lactate fermentation to propanoate, acetate and hydrogen: 7, 11
- pyruvate fermentation to acetone: 7, 11
- isopropanol biosynthesis (engineered): 7, 11
- UDP-N-acetylmuramoyl-pentapeptide biosynthesis II (lysine-containing): 7, 8
- UDP-N-acetylmuramoyl-pentapeptide biosynthesis I (meso-diaminopimelate containing): 7, 8
- D-xylose degradation I: 7, 2
- reductive glycine pathway of autotrophic CO2 fixation: 7, 6
- L-aspartate degradation I: 7, 2
- L-aspartate biosynthesis: 7, 2
- L-aspartate degradation II: 7, 2
- sulfolactate degradation III: 7, 2
- (R)-cysteate degradation: 7, 2
- L-lysine biosynthesis I: 7, 11
- TRPSYN-PWY2: 7, 8
- photorespiration II: 7, 6
- GDP-mannose biosynthesis: 7, 3
- sucrose degradation V (sucrose alpha-glucosidase): 7, 7
- L-lysine degradation I: 7, 7
- L-lysine degradation X: 7, 7
- folate polyglutamylation: 7, 3
- L-leucine degradation IV (Stickland reaction): 7, 3
- glyoxylate cycle: 7, 1
- tropane alkaloids biosynthesis: 7, 1
- petroselinate biosynthesis: 7, 4
- LNT-DEGRADATION: 7, 7
- hydrogen production VI: 7, 4
- (aminomethyl)phosphonate degradation: 6, 4
- glyphosate degradation III: 6, 4
- flavin biosynthesis II (archaea): 6, 5
- NAD phosphorylation and transhydrogenation: 6, 1
- PWY-8148: 6, 1
- NAD phosphorylation and dephosphorylation: 6, 1
- reductive acetyl coenzyme A pathway I (homoacetogenic bacteria): 6, 5
- NAD de novo biosynthesis IV (anaerobic): 6, 5
- NAD de novo biosynthesis III: 6, 5
- 2'-deoxy-alpha-D-ribose 1-phosphate degradation: 6, 6
- L-proline degradation I: 6, 4
- ethylene biosynthesis II (microbes): 6, 4
- UDP-alpha-D-glucose biosynthesis I: 6, 5
- D-galactose detoxification: 6, 2
- L-lysine biosynthesis VI: 6, 9
- formaldehyde assimilation I (serine pathway): 6, 5
- L-tryptophan biosynthesis: 6, 8
- photorespiration: 6, 3
- UDP-N-acetyl-D-galactosamine biosynthesis III: 6, 2
- sucrose degradation III (sucrose invertase): 6, 5
- 1,5-anhydrofructose degradation: 6, 2
- L-cysteine biosynthesis III (from L-homocysteine): 6, 7
- glycerol degradation III: 6, 5
- biotin-carboxyl carrier protein assembly: 6, 5
- L-leucine degradation I: 6, 12
- L-glutamate degradation XI (reductive Stickland reaction): 6, 13
- phosphopantothenate biosynthesis I: 6, 3
- 1,3-dimethylbenzene degradation to 3-methylbenzoate: 6, 5
- 1,4-dimethylbenzene degradation to 4-methylbenzoate: 6, 5
- 3-chlorotoluene degradation II: 6, 5
- benzoate biosynthesis II (CoA-independent, non-beta-oxidative): 6, 5
- salicin biosynthesis: 6, 5
- D-phenylglycine degradation: 6, 5
- toluene degradation to benzoate: 6, 5
- ethylene glycol degradation: 6, 7
- phenylpropanoid biosynthesis: 6, 1
- capsiconiate biosynthesis: 6, 1
- inulin degradation: 6, 4
- BAI-PWY: 6, 3
- tetrapyrrole biosynthesis I (from glutamate): 5, 5
- NAD biosynthesis from 2-amino-3-carboxymuconate semialdehyde: 5, 4
- methylglyoxal degradation V: 5, 5
- reductive monocarboxylic acid cycle: 5, 5
- glycine betaine degradation I: 5, 2
- glycine betaine degradation III: 5, 2
- L-lysine fermentation to acetate and butanoate: 5, 12
- ethylmalonyl-CoA pathway: 5, 3
- PWY-8425: 5, 3
- L-ornithine biosynthesis II: 5, 3
- L-Ndelta-acetylornithine biosynthesis: 5, 3
- ammonia assimilation cycle III: 5, 3
- L-asparagine biosynthesis III (tRNA-dependent): 5, 6
- incomplete reductive TCA cycle: 5, 7
- nicotine biosynthesis: 5, 3
- L-lysine biosynthesis III: 5, 7
- UMP biosynthesis I: 5, 4
- L-arginine biosynthesis IV (archaebacteria): 5, 6
- UMP biosynthesis III: 5, 5
- ARGSYN-SUCC-PWY: 5, 6
- UDP-N-acetylmuramoyl-pentapeptide biosynthesis III (meso-diaminopimelate containing): 5, 6
- 4-aminobutanoate degradation III: 5, 6
- ethylene glycol biosynthesis (engineered): 5, 5
- chitin derivatives degradation: 5, 3
- formaldehyde oxidation I: 5, 2
- mannitol degradation II: 5, 2
- L-cysteine biosynthesis I: 5, 9
- seleno-amino acid biosynthesis (plants): 5, 9
- putrescine degradation I: 5, 6
- 1,2-propanediol biosynthesis from lactate (engineered): 5, 6
- glucose and glucose-1-phosphate degradation: 5, 2
- trehalose degradation V: 5, 2
- GDP-glucose biosynthesis: 5, 2
- streptomycin biosynthesis: 5, 2
- CDP-6-deoxy-D-gulose biosynthesis: 5, 2
- 5-aminoimidazole ribonucleotide biosynthesis I: 5, 5
- PHLOROGLUCINOL-DEG-PWY: 5, 9
- 4-nitrotoluene degradation I: 5, 5
- p-cymene degradation to p-cumate: 5, 5
- (-)-dehydrodiconiferyl alcohol degradation: 5, 5
- 4-deoxy-L-threo-hex-4-enopyranuronate degradation: 5, 6
- chorismate biosynthesis from 3-dehydroquinate: 5, 4
- pinoresinol degradation: 5, 4
- cob(II)yrinate a,c-diamide biosynthesis II (late cobalt incorporation): 5, 2
- cob(II)yrinate a,c-diamide biosynthesis I (early cobalt insertion): 5, 3
- thiazole component of thiamine diphosphate biosynthesis I: 5, 6
- THIAZOLE-SYN-GS1: 5, 6
- poly-hydroxy fatty acids biosynthesis: 5, 1
- maresin biosynthesis: 5, 1
- linoleate metabolites biosynthesis: 5, 1
- arachidonate metabolites biosynthesis: 5, 1
- icosapentaenoate metabolites biosynthesis: 5, 1
- docosahexaenoate metabolites biosynthesis: 5, 1
- adenosine deoxyribonucleotides de novo biosynthesis II: 5, 1
- adenosine deoxyribonucleotides de novo biosynthesis: 5, 1
- hydrogen production III: 5, 2
- hydrogen production VIII: 5, 2
- cyclopropane fatty acid (CFA) biosynthesis: 5, 2
- sterculate biosynthesis: 5, 2
- starch degradation II: 5, 4
- fatty acid beta-oxidation V (unsaturated, odd number, di-isomerase-dependent): 5, 1
- 6-gingerol analog biosynthesis (engineered): 5, 1
- methyl ketone biosynthesis (engineered): 5, 1
- oleate beta-oxidation (isomerase-dependent, yeast): 5, 1
- propanoyl-CoA degradation II: 5, 1
- superoxide radicals degradation: 4, 3
- coenzyme A biosynthesis I (prokaryotic): 4, 2
- C4 photosynthetic carbon assimilation cycle, NADP-ME type: 4, 7
- 3-hydroxypropanoate cycle: 4, 7
- glyoxylate assimilation: 4, 7
- NAD salvage pathway II (PNC IV cycle): 4, 2
- urea cycle: 4, 5
- spermidine biosynthesis I: 4, 2
- adenine and adenosine salvage II: 4, 3
- L-aspartate degradation II (aerobic): 4, 4
- L-aspartate degradation III (anaerobic): 4, 4
- ammonia assimilation cycle II: 4, 2
- L-ornithine biosynthesis I: 4, 4
- lactate fermentation to acetate, CO2 and hydrogen (Desulfovibrionales): 4, 4
- toxoflavin biosynthesis: 4, 2
- assimilatory sulfate reduction III: 4, 4
- SO4ASSIM-PWY2: 4, 4
- seleno-amino acid detoxification and volatilization I: 4, 7
- seleno-amino acid detoxification and volatilization III: 4, 7
- L-methionine degradation II: 4, 7
- dimethyl sulfide biosynthesis from methionine: 4, 7
- L-phenylalanine degradation II (anaerobic): 4, 6
- traumatin and (Z)-3-hexen-1-yl acetate biosynthesis: 4, 3
- erythritol biosynthesis I: 4, 3
- erythritol biosynthesis II: 4, 3
- N-acetylglucosamine degradation I: 4, 2
- D-sorbitol biosynthesis I: 4, 1
- sucrose biosynthesis III: 4, 1
- pyruvate fermentation to propanoate II (acrylate pathway): 4, 11
- sedoheptulose bisphosphate bypass: 4, 2
- 5-aminoimidazole ribonucleotide biosynthesis II: 4, 4
- IMPSYN-HIGH-HCO3: 4, 3
- beta-alanine biosynthesis II: 4, 5
- beta-D-glucuronide and D-glucuronate degradation: 4, 3
- pectin degradation II: 4, 3
- L-arabinose degradation I: 4, 3
- THRBIOSYN-GS: 4, 4
- L-lactaldehyde degradation (anaerobic): 4, 3
- FUCDEGRA-NP: 4, 3
- pyridoxal 5'-phosphate biosynthesis I: 4, 3
- 4-nitrophenol degradation I: 4, 4
- 4-hydroxyacetophenone degradation: 4, 4
- thiazole component of thiamine diphosphate biosynthesis II: 4, 5
- ferulate and sinapate biosynthesis: 4, 1
- bile acid 7alpha-dehydroxylation: 4, 3
- bile acid 7beta-dehydroxylation: 4, 3
- methanol oxidation to formaldehyde IV: 3, 1
- glycolate and glyoxylate degradation I: 3, 4
- tetrapyrrole biosynthesis II (from glycine): 3, 3
- ATP biosynthesis: 3, 13
- adenosine ribonucleotides de novo biosynthesis: 3, 2
- carbon tetrachloride degradation II: 3, 3
- ARGDEGRAD-PWY2: 3, 3
- methylgallate degradation: 3, 3
- protocatechuate degradation I (meta-cleavage pathway): 3, 3
- L-threonine degradation I: 3, 5
- PWY-8443: 3, 3
- L-serine degradation: 3, 1
- 2-deoxy-D-ribose degradation I: 3, 4
- 2-aminoethylphosphonate degradation I: 3, 3
- tetracenomycin C biosynthesis: 3, 2
- curacin A biosynthesis: 3, 2
- acetoacetate degradation (to acetyl CoA): 3, 7
- ketogenesis: 3, 3
- L-proline biosynthesis I: 3, 2
- L-glutamine biosynthesis I: 3, 1
- mycolyl-arabinogalactan-peptidoglycan complex biosynthesis: 3, 1
- UDP-alpha-D-galactose biosynthesis: 3, 1
- methanogenesis from acetate: 3, 3
- purine nucleobases degradation I (anaerobic): 3, 3
- UDP-N-acetyl-alpha-D-mannosaminouronate biosynthesis: 3, 1
- poly(ribitol phosphate) wall teichoic acid biosynthesis I (B. subtilis): 3, 1
- poly(ribitol phosphate) wall teichoic acid biosynthesis II (S. aureus): 3, 1
- poly(3-O-beta-D-glucopyranosyl-N-acetylgalactosamine 1-phosphate) wall teichoic acid biosynthesis: 3, 1
- Salmonella enterica serotype O:54 O antigen biosynthesis: 3, 1
- Escherichia coli serotype O:85/Salmonella enterica serotype O:17 O antigen biosynthesis: 3, 1
- Escherichia coli serotype O:1B/Salmonella enterica serotype O:42 O antigen biosynthesis: 3, 1
- poly(glycerol phosphate) wall teichoic acid biosynthesis: 3, 1
- PWY1ZNC-1: 3, 4
- assimilatory sulfate reduction II: 3, 4
- 5,6-dimethylbenzimidazole biosynthesis I (aerobic): 3, 2
- L-homocysteine biosynthesis: 3, 9
- S-methyl-5-thio-alpha-D-ribose 1-phosphate degradation II: 3, 9
- S-methyl-5-thio-alpha-D-ribose 1-phosphate degradation III: 3, 9
- PWY-8187: 3, 3
- L-tyrosine degradation IV (to 4-methylphenol): 3, 4
- L-phenylalanine biosynthesis I: 3, 2
- 4-aminobutanoate degradation I: 3, 6
- nicotine degradation I (pyridine pathway): 3, 6
- 4-aminobutanoate degradation II: 3, 6
- CMP-legionaminate biosynthesis I: 3, 2